One subsystem of allOutput (diCenzo-GC/S_meliloti_pSymA_swapping), a genome-scale metabolic model of an organism or community that the file does not name: 227 reactions and 441 genes (part 3 of 3).
The model file names no subsystems; reactions are grouped by the subsystem or pathway that their identifiers have in BiGG, VMH, KEGG or MetaCyc, so a group may be only a fragment of its pathway.

169. Dipeptide transport via ABC system (ala-thr), EC 3.A.1.5.-
   H2O [cytosol] + ATP [cytosol] + ala-L-Thr-L [extracellular space] → H+ [cytosol] + Phosphate [cytosol] + ADP [cytosol] + ala-L-Thr-L [cytosol]
   Genes: (Annotated_BL225C.CDS.11772 or Annotated_BL225C.CDS.12772 or Annotated_BL225C.CDS.9784 or Annotated_BL225C.CDS.9496 or Annotated_BL225C.CDS.9370 or Annotated_BL225C.CDS.12922 or Annotated_BL225C.CDS.7484 or Annotated_BL225C.CDS.13265 or Annotated_BL225C.CDS.12043 or Annotated_BL225C.CDS.11803) or (Annotated_BL225C.CDS.10988 or Annotated_BL225C.CDS.9558 or Annotated_BL225C.CDS.8894 or Annotated_BL225C.CDS.11766 or Annotated_BL225C.CDS.11908 or Annotated_BL225C.CDS.11181 or Annotated_BL225C.CDS.13384) or (Annotated_BL225C.CDS.11184 or Annotated_BL225C.CDS.12531) or (Annotated_BL225C.CDS.11907 or Annotated_BL225C.CDS.11182 or Annotated_BL225C.CDS.12919 or Annotated_BL225C.CDS.10989 or Annotated_BL225C.CDS.9366 or Annotated_BL225C.CDS.11765) or (Annotated_BL225C.CDS.10398 or Annotated_BL225C.CDS.12529)

170. Dipeptide transport via ABC system (gly-asn), EC 3.A.1.5.-
   H2O [cytosol] + ATP [cytosol] + gly-asn-L [extracellular space] → H+ [cytosol] + Phosphate [cytosol] + ADP [cytosol] + gly-asn-L [cytosol]
   Genes: (Annotated_BL225C.CDS.11772 or Annotated_BL225C.CDS.12772 or Annotated_BL225C.CDS.9784 or Annotated_BL225C.CDS.9496 or Annotated_BL225C.CDS.9370 or Annotated_BL225C.CDS.12922 or Annotated_BL225C.CDS.7484 or Annotated_BL225C.CDS.13265 or Annotated_BL225C.CDS.12043 or Annotated_BL225C.CDS.11803) or (Annotated_BL225C.CDS.10988 or Annotated_BL225C.CDS.9558 or Annotated_BL225C.CDS.8894 or Annotated_BL225C.CDS.11766 or Annotated_BL225C.CDS.11908 or Annotated_BL225C.CDS.11181 or Annotated_BL225C.CDS.13384) or (Annotated_BL225C.CDS.11184 or Annotated_BL225C.CDS.12531) or (Annotated_BL225C.CDS.11907 or Annotated_BL225C.CDS.11182 or Annotated_BL225C.CDS.12919 or Annotated_BL225C.CDS.10989 or Annotated_BL225C.CDS.9366 or Annotated_BL225C.CDS.11765) or (Annotated_BL225C.CDS.10398 or Annotated_BL225C.CDS.12529)

171. Dipeptide transport via ABC system (gly-gln), EC 3.6.3.23, 3.A.1.5.-
   H2O [cytosol] + ATP [cytosol] + Gly-Gln [extracellular space] → H+ [cytosol] + Phosphate [cytosol] + ADP [cytosol] + Gly-Gln [cytosol]
   Genes: (Annotated_BL225C.CDS.11772 or Annotated_BL225C.CDS.12772 or Annotated_BL225C.CDS.9784 or Annotated_BL225C.CDS.9496 or Annotated_BL225C.CDS.9370 or Annotated_BL225C.CDS.12922 or Annotated_BL225C.CDS.7484 or Annotated_BL225C.CDS.13265 or Annotated_BL225C.CDS.12043 or Annotated_BL225C.CDS.11803) or (Annotated_BL225C.CDS.10988 or Annotated_BL225C.CDS.9558 or Annotated_BL225C.CDS.8894 or Annotated_BL225C.CDS.11766 or Annotated_BL225C.CDS.11908 or Annotated_BL225C.CDS.11181 or Annotated_BL225C.CDS.13384) or (Annotated_BL225C.CDS.11184 or Annotated_BL225C.CDS.12531) or (Annotated_BL225C.CDS.11907 or Annotated_BL225C.CDS.11182 or Annotated_BL225C.CDS.12919 or Annotated_BL225C.CDS.10989 or Annotated_BL225C.CDS.9366 or Annotated_BL225C.CDS.11765) or (Annotated_BL225C.CDS.10398 or Annotated_BL225C.CDS.12529)

172. Deoxyribose transport via ABC system, EC 3.6.3.17
   H2O [cytosol] + ATP [cytosol] + Thyminose [extracellular space] → H+ [cytosol] + Phosphate [cytosol] + ADP [cytosol] + Thyminose [cytosol]
   Genes: (Annotated_BL225C.CDS.13071 or Annotated_BL225C.CDS.12474 or Annotated_BL225C.CDS.13036) and (Annotated_BL225C.CDS.11794 or Annotated_BL225C.CDS.13356 or Annotated_BL225C.CDS.12889 or Annotated_BL225C.CDS.10726 or Annotated_BL225C.CDS.12254 or Annotated_BL225C.CDS.12475 or Annotated_BL225C.CDS.13509 or Annotated_BL225C.CDS.11083 or Annotated_BL225C.CDS.13034 or Annotated_BL225C.CDS.12893 or Annotated_BL225C.CDS.13554) and (Annotated_BL225C.CDS.12912 or Annotated_BL225C.CDS.13508 or Annotated_BL225C.CDS.9524 or Annotated_BL225C.CDS.13033 or Annotated_BL225C.CDS.11043 or Annotated_BL225C.CDS.9502 or Annotated_BL225C.CDS.11795 or Annotated_BL225C.CDS.10102 or Annotated_BL225C.CDS.11084 or Annotated_BL225C.CDS.13069 or Annotated_BL225C.CDS.13249 or Annotated_BL225C.CDS.10725 or Annotated_BL225C.CDS.13751 or Annotated_BL225C.CDS.6411 or Annotated_BL225C.CDS.13555 or Annotated_BL225C.CDS.12255 or Annotated_BL225C.CDS.9490 or Annotated_BL225C.CDS.12345 or Annotated_BL225C.CDS.12477)

173. ethanesulfonate transport via ABC system
   H2O [cytosol] + ATP [cytosol] + ethanesulfonate [extracellular space] → H+ [cytosol] + Phosphate [cytosol] + ADP [cytosol] + ethanesulfonate [cytosol]
   Genes: Annotated_BL225C.CDS.13461 and Annotated_BL225C.CDS.13460 and Annotated_BL225C.CDS.13459

174. iron (II) transport via ABC system
   H2O [cytosol] + ATP [cytosol] + Fe2+ [extracellular space] → Fe2+ [cytosol] + H+ [cytosol] + Phosphate [cytosol] + ADP [cytosol]
   Genes: unknown genes

175. fumarate transport inout via proton symport (2 H), EC 2.A.56.-.-
   2 H+ [extracellular space] + Fumarate [extracellular space] ⇌ 2 H+ [cytosol] + Fumarate [cytosol]
   Genes: Annotated_BL225C.CDS.13418

176. hexanesulfonate transport via ABC system
   H2O [cytosol] + ATP [cytosol] + hexanesulfonate [extracellular space] → H+ [cytosol] + Phosphate [cytosol] + ADP [cytosol] + hexanesulfonate [cytosol]
   Genes: Annotated_BL225C.CDS.13461 and Annotated_BL225C.CDS.13460 and Annotated_BL225C.CDS.13459

177. Isethionate transport via ABC system
   H2O [cytosol] + ATP [cytosol] + Isethionate [extracellular space] → H+ [cytosol] + Phosphate [cytosol] + ADP [cytosol] + Isethionate [cytosol]
   Genes: Annotated_BL225C.CDS.13461 and Annotated_BL225C.CDS.13460 and Annotated_BL225C.CDS.13459

178. cysteate transport via ABC system
   H2O [cytosol] + ATP [cytosol] + L-Cysteate [extracellular space] → H+ [cytosol] + Phosphate [cytosol] + ADP [cytosol] + L-Cysteate [cytosol]
   Genes: Annotated_BL225C.CDS.13461 and Annotated_BL225C.CDS.13460 and Annotated_BL225C.CDS.13459

179. L-methionine S-oxide transport via ABC system
   H2O [cytosol] + ATP [cytosol] + L-Methionine S-oxide [extracellular space] → H+ [cytosol] + Phosphate [cytosol] + ADP [cytosol] + L-Methionine S-oxide [cytosol]
   Genes: Annotated_BL225C.CDS.9850 and Annotated_BL225C.CDS.9851 and Annotated_BL225C.CDS.9852

180. L-methionine R-oxide transport via ABC system
   H2O [cytosol] + ATP [cytosol] + L-methionine R-oxide [extracellular space] → H+ [cytosol] + Phosphate [cytosol] + ADP [cytosol] + L-methionine R-oxide [cytosol]
   Genes: Annotated_BL225C.CDS.9850 and Annotated_BL225C.CDS.9851 and Annotated_BL225C.CDS.9852

181. magnesium transport in/out via permease (no H+), EC 1.A.35.-.-
   Mg [cytosol] ⇌ Mg [extracellular space]
   Genes: ((Annotated_BL225C.CDS.7588 or Annotated_BL225C.CDS.10560) or Annotated_BL225C.CDS.8170) or (Annotated_BL225C.CDS.10803 or Annotated_BL225C.CDS.4643)

182. MOPS transport via ABC system
   H2O [cytosol] + ATP [cytosol] + MOPS [extracellular space] → H+ [cytosol] + Phosphate [cytosol] + ADP [cytosol] + MOPS [cytosol]
   Genes: Annotated_BL225C.CDS.13461 and Annotated_BL225C.CDS.13460 and Annotated_BL225C.CDS.13459

183. methanesulfonate transport via ABC system
   H2O [cytosol] + ATP [cytosol] + methanesulfonate [extracellular space] → H+ [cytosol] + Phosphate [cytosol] + ADP [cytosol] + methanesulfonate [cytosol]
   Genes: Annotated_BL225C.CDS.13461 and Annotated_BL225C.CDS.13460 and Annotated_BL225C.CDS.13459

184. nitrite transport in via proton symport
   H+ [extracellular space] + Nitrite [extracellular space] ⇌ H+ [cytosol] + Nitrite [cytosol]
   Genes: Annotated_BL225C.CDS.12951

185. Nitrate reductase (Menaquinol-8)
   2 H+ [cytosol] + Nitrate [cytosol] + Menaquinol 8 [cytosol] ⇌ H2O [cytosol] + 2 H+ [extracellular space] + Nitrite [cytosol] + Menaquinone 8 [cytosol]
   Genes: Annotated_BL225C.CDS.11683 or Annotated_BL225C.CDS.12293 or Annotated_BL225C.CDS.12291

186. nitrate transport in via proton symport
   H+ [extracellular space] + Nitrate [extracellular space] ⇌ H+ [cytosol] + Nitrate [cytosol]
   Genes: Annotated_BL225C.CDS.12951

187. Nitrate reductase (Ubiquinol-8), EC 1.7.99.4
   2 H+ [cytosol] + Nitrate [cytosol] + Ubiquinol-8 [cytosol] → Ubiquinone-8 [cytosol] + H2O [cytosol] + 2 H+ [extracellular space] + Nitrite [cytosol]
   Genes: (Annotated_BL225C.CDS.11683 or unknown genes and (Annotated_BL225C.CDS.11681) and Annotated_BL225C.CDS.11682) or Annotated_BL225C.CDS.12291) or (unknown genes and (Annotated_BL225C.CDS.11327) and (Annotated_BL225C.CDS.11326)))

188. sulfoacetate transport via ABC system
   H2O [cytosol] + ATP [cytosol] + Sulfoacetate [extracellular space] → H+ [cytosol] + Phosphate [cytosol] + ADP [cytosol] + Sulfoacetate [cytosol]
   Genes: Annotated_BL225C.CDS.13461 and Annotated_BL225C.CDS.13460 and Annotated_BL225C.CDS.13459

189. Urea transport via facilitate diffusion
   Urea [extracellular space] ⇌ Urea [cytosol]
   Genes: unknown genes

190. allantoin transport in via proton symport
   H+ [extracellular space] + Allantoin [extracellular space] ⇌ H+ [cytosol] + Allantoin [cytosol]
   Genes: Annotated_BL225C.CDS.7541

191. L-arabinose ABC transport
   H2O [cytosol] + ATP [cytosol] + L-Arabinose [extracellular space] → H+ [cytosol] + Phosphate [cytosol] + ADP [cytosol] + L-Arabinose [cytosol]
   Genes: Annotated_BL225C.CDS.12214 and Annotated_BL225C.CDS.12213 and Annotated_BL225C.CDS.12212

192. L-leucine ABC transport, EC 3.6.3.22
   H2O [cytosol] + ATP [cytosol] + L-Leucine [extracellular space] → H+ [cytosol] + Phosphate [cytosol] + ADP [cytosol] + L-Leucine [cytosol]
   Genes: Annotated_BL225C.CDS.10397 and Annotated_BL225C.CDS.10398 and Annotated_BL225C.CDS.10399 and Annotated_BL225C.CDS.10400

193. Maltotriose ABC transport, EC 3.6.3.18
   H2O [cytosol] + ATP [cytosol] + Amylotriose [extracellular space] → H+ [cytosol] + Phosphate [cytosol] + ADP [cytosol] + Amylotriose [cytosol]
   Genes: Annotated_BL225C.CDS.13062 and Annotated_BL225C.CDS.13061 and Annotated_BL225C.CDS.13060 and Annotated_BL225C.CDS.13059

194. succinate transport via proton symport (2 H) (periplasm)
   2 H+ [extracellular space] + Succinate [extracellular space] ⇌ 2 H+ [cytosol] + Succinate [cytosol]
   Genes: Annotated_BL225C.CDS.13418

195. L-malate transport via proton symport (2 H) (periplasm)
   2 H+ [extracellular space] + L-Malate [extracellular space] ⇌ 2 H+ [cytosol] + L-Malate [cytosol]
   Genes: Annotated_BL225C.CDS.13418

196. cytochrome-c oxidase (H+/e- = 2), EC 1.9.3.1
   6 H+ [cytosol] + 2 Cytochrome c2+ [cytosol] + 0.5 O2 [cytosol] ⇌ H2O [cytosol] + 4 H+ [extracellular space] + 2 Cytochrome c3+ [cytosol]
   Genes: (Annotated_BL225C.CDS.12450 or Annotated_BL225C.CDS.569) and Annotated_BL225C.CDS.9825 and (Annotated_BL225C.CDS.7662 or Annotated_BL225C.CDS.12450) and (Annotated_BL225C.CDS.7661 or Annotated_BL225C.CDS.13199 or Annotated_BL225C.CDS.12452)

197. cytochrome oxidase bo3 (ubiquinol-8: 2.5 protons)
   2.5 H+ [cytosol] + 0.5 O2 [cytosol] + Ubiquinol-8 [cytosol] → Ubiquinone-8 [cytosol] + H2O [cytosol] + 2.5 H+ [extracellular space]
   Genes: Annotated_BL225C.CDS.13618 or Annotated_BL225C.CDS.13616 or unknown genes and Annotated_BL225C.CDS.8705 and Annotated_BL225C.CDS.8704 and unknown gene) or Annotated_BL225C.CDS.13619 or unknown genes and Annotated_BL225C.CDS.10033) or Annotated_BL225C.CDS.13617

198. Glucose dehydrogenase (ubiquinone-8 as acceptor)
   Ubiquinone-8 [cytosol] + H2O [extracellular space] + D-Glucose [extracellular space] → H+ [extracellular space] + GLCN [extracellular space] + Ubiquinol-8 [cytosol]
   Genes: Annotated_BL225C.CDS.7738

199. NADH dehydrogenase (ubiquinone-8 & 3.5 protons), EC 1.6.5.3
   NADH [cytosol] + Ubiquinone-8 [cytosol] + 4.5 H+ [cytosol] ⇌ NAD [cytosol] + 3.5 H+ [extracellular space] + Ubiquinol-8 [cytosol]
   Genes: (Annotated_BL225C.CDS.8042 or Annotated_BL225C.CDS.11858) and (Annotated_BL225C.CDS.8043 or Annotated_BL225C.CDS.11855 or Annotated_BL225C.CDS.11857) and (Annotated_BL225C.CDS.8041 or Annotated_BL225C.CDS.11859) and (Annotated_BL225C.CDS.11853 or Annotated_BL225C.CDS.8045) and (Annotated_BL225C.CDS.8035 or Annotated_BL225C.CDS.11848 or Annotated_BL225C.CDS.8037) and (Annotated_BL225C.CDS.11843 or Annotated_BL225C.CDS.8039) and (Annotated_BL225C.CDS.8031 or Annotated_BL225C.CDS.11851) and (Annotated_BL225C.CDS.8040 or Annotated_BL225C.CDS.11844) and (Annotated_BL225C.CDS.11854 or Annotated_BL225C.CDS.8044) and (Annotated_BL225C.CDS.11847 or Annotated_BL225C.CDS.8036) and (Annotated_BL225C.CDS.8038 or Annotated_BL225C.CDS.11846) and (Annotated_BL225C.CDS.8032 or Annotated_BL225C.CDS.11850) and (Annotated_BL225C.CDS.5108 or Annotated_BL225C.CDS.8030) and (Annotated_BL225C.CDS.8033 or Annotated_BL225C.CDS.11849)

200. NAD(P) transhydrogenase, EC 1.6.1.1
   NADH [cytosol] + NADP [cytosol] + 2 H+ [extracellular space] ⇌ NAD [cytosol] + NADPH [cytosol] + 2 H+ [cytosol]
   Genes: (Annotated_BL225C.CDS.9822 and (Annotated_BL225C.CDS.9824 or Annotated_BL225C.CDS.9823)) or Annotated_BL225C.CDS.8616

201. 3-phenylpropionate transport via proton symport, reversible
   H+ [extracellular space] + Phenylpropanoate [extracellular space] ⇌ H+ [cytosol] + Phenylpropanoate [cytosol]
   Genes: Annotated_BL225C.CDS.8721

202. Potassium ABC transporter, EC 3.6.3.10, 3.6.3.12, 7.2.2.d
   H2O [cytosol] + ATP [cytosol] + K+ [extracellular space] → K+ [cytosol] + H+ [cytosol] + Phosphate [cytosol] + ADP [cytosol]
   Genes: Annotated_BL225C.CDS.10880 and Annotated_BL225C.CDS.10878 and Annotated_BL225C.CDS.10879

203. maltohexaose transport via ABC system
   H2O [cytosol] + ATP [cytosol] + Maltohexaose [extracellular space] → H+ [cytosol] + Phosphate [cytosol] + ADP [cytosol] + Maltohexaose [cytosol]
   Genes: ((Annotated_BL225C.CDS.12668 or Annotated_BL225C.CDS.13566 or Annotated_BL225C.CDS.13218 or Annotated_BL225C.CDS.13059 or Annotated_BL225C.CDS.12572 or Annotated_BL225C.CDS.9473 or Annotated_BL225C.CDS.12701 or Annotated_BL225C.CDS.13645) or (Annotated_BL225C.CDS.12704 or Annotated_BL225C.CDS.13644 or Annotated_BL225C.CDS.12361 or Annotated_BL225C.CDS.13062) or (Annotated_BL225C.CDS.12703 or Annotated_BL225C.CDS.13646 or Annotated_BL225C.CDS.13061 or Annotated_BL225C.CDS.13568) or (Annotated_BL225C.CDS.11358 or Annotated_BL225C.CDS.9472 or Annotated_BL225C.CDS.12702 or Annotated_BL225C.CDS.13647 or Annotated_BL225C.CDS.13060 or Annotated_BL225C.CDS.13569)) or ((Annotated_BL225C.CDS.10954))

204. chlorideion transport out via diffusion
   Cl- [extracellular space] ⇌ Cl- [cytosol]
   Genes: unknown gene

205. cytochrome oxidase bd (menaquinol-8: 2 protons)
   2 H+ [cytosol] + 0.5 O2 [cytosol] + Menaquinol 8 [cytosol] → H2O [cytosol] + 2 H+ [extracellular space] + Menaquinone 8 [cytosol]
   Genes: Annotated_BL225C.CDS.13616 or Annotated_BL225C.CDS.13619 or Annotated_BL225C.CDS.13617 or Annotated_BL225C.CDS.13618 or Annotated_BL225C.CDS.8704 or Annotated_BL225C.CDS.10033 or Annotated_BL225C.CDS.8705

206. phosphate ABC transporter permease protein
   PPi [cytosol] + H+ [cytosol] → H+ [extracellular space] + PPi [extracellular space]
   Genes: Annotated_BL225C.CDS.7530 or Annotated_BL225C.CDS.10427

207. Gly-Cys ABC transporters, EC 3.A.1.5.-
   H2O [cytosol] + ATP [cytosol] + Gly-Cys [extracellular space] → Phosphate [cytosol] + ADP [cytosol] + Gly-Cys [cytosol]
   Genes: (Annotated_BL225C.CDS.11772 or Annotated_BL225C.CDS.12772 or Annotated_BL225C.CDS.9784 or Annotated_BL225C.CDS.9496 or Annotated_BL225C.CDS.9370 or Annotated_BL225C.CDS.12922 or Annotated_BL225C.CDS.7484 or Annotated_BL225C.CDS.13265 or Annotated_BL225C.CDS.12043 or Annotated_BL225C.CDS.11803) or (Annotated_BL225C.CDS.10988 or Annotated_BL225C.CDS.9558 or Annotated_BL225C.CDS.8894 or Annotated_BL225C.CDS.11766 or Annotated_BL225C.CDS.11908 or Annotated_BL225C.CDS.11181 or Annotated_BL225C.CDS.13384) or (Annotated_BL225C.CDS.11184 or Annotated_BL225C.CDS.12531) or (Annotated_BL225C.CDS.11907 or Annotated_BL225C.CDS.11182 or Annotated_BL225C.CDS.12919 or Annotated_BL225C.CDS.10989 or Annotated_BL225C.CDS.9366 or Annotated_BL225C.CDS.11765) or (Annotated_BL225C.CDS.10398 or Annotated_BL225C.CDS.12529)

208. Gly-Leu ABC transporters, EC 3.A.1.5.-
   H2O [cytosol] + ATP [cytosol] + Gly-Leu [extracellular space] → Phosphate [cytosol] + ADP [cytosol] + Gly-Leu [cytosol]
   Genes: (Annotated_BL225C.CDS.11772 or Annotated_BL225C.CDS.12772 or Annotated_BL225C.CDS.9784 or Annotated_BL225C.CDS.9496 or Annotated_BL225C.CDS.9370 or Annotated_BL225C.CDS.12922 or Annotated_BL225C.CDS.7484 or Annotated_BL225C.CDS.13265 or Annotated_BL225C.CDS.12043 or Annotated_BL225C.CDS.11803) or (Annotated_BL225C.CDS.10988 or Annotated_BL225C.CDS.9558 or Annotated_BL225C.CDS.8894 or Annotated_BL225C.CDS.11766 or Annotated_BL225C.CDS.11908 or Annotated_BL225C.CDS.11181 or Annotated_BL225C.CDS.13384) or (Annotated_BL225C.CDS.11184 or Annotated_BL225C.CDS.12531) or (Annotated_BL225C.CDS.11907 or Annotated_BL225C.CDS.11182 or Annotated_BL225C.CDS.12919 or Annotated_BL225C.CDS.10989 or Annotated_BL225C.CDS.9366 or Annotated_BL225C.CDS.11765) or (Annotated_BL225C.CDS.10398 or Annotated_BL225C.CDS.12529)

209. Gly-Phe ABC transporters, EC 3.A.1.5.-
   H2O [cytosol] + ATP [cytosol] + Gly-Phe [extracellular space] → Phosphate [cytosol] + ADP [cytosol] + Gly-Phe [cytosol]
   Genes: (Annotated_BL225C.CDS.11772 or Annotated_BL225C.CDS.12772 or Annotated_BL225C.CDS.9784 or Annotated_BL225C.CDS.9496 or Annotated_BL225C.CDS.9370 or Annotated_BL225C.CDS.12922 or Annotated_BL225C.CDS.7484 or Annotated_BL225C.CDS.13265 or Annotated_BL225C.CDS.12043 or Annotated_BL225C.CDS.11803) or (Annotated_BL225C.CDS.10988 or Annotated_BL225C.CDS.9558 or Annotated_BL225C.CDS.8894 or Annotated_BL225C.CDS.11766 or Annotated_BL225C.CDS.11908 or Annotated_BL225C.CDS.11181 or Annotated_BL225C.CDS.13384) or (Annotated_BL225C.CDS.11184 or Annotated_BL225C.CDS.12531) or (Annotated_BL225C.CDS.11907 or Annotated_BL225C.CDS.11182 or Annotated_BL225C.CDS.12919 or Annotated_BL225C.CDS.10989 or Annotated_BL225C.CDS.9366 or Annotated_BL225C.CDS.11765) or (Annotated_BL225C.CDS.10398 or Annotated_BL225C.CDS.12529)

210. Gly-Try ABC transporters, EC 3.A.1.5.-
   H2O [cytosol] + ATP [cytosol] + Gly-Tyr [extracellular space] → Phosphate [cytosol] + ADP [cytosol] + Gly-Tyr [cytosol]
   Genes: (Annotated_BL225C.CDS.11772 or Annotated_BL225C.CDS.12772 or Annotated_BL225C.CDS.9784 or Annotated_BL225C.CDS.9496 or Annotated_BL225C.CDS.9370 or Annotated_BL225C.CDS.12922 or Annotated_BL225C.CDS.7484 or Annotated_BL225C.CDS.13265 or Annotated_BL225C.CDS.12043 or Annotated_BL225C.CDS.11803) or (Annotated_BL225C.CDS.10988 or Annotated_BL225C.CDS.9558 or Annotated_BL225C.CDS.8894 or Annotated_BL225C.CDS.11766 or Annotated_BL225C.CDS.11908 or Annotated_BL225C.CDS.11181 or Annotated_BL225C.CDS.13384) or (Annotated_BL225C.CDS.11184 or Annotated_BL225C.CDS.12531) or (Annotated_BL225C.CDS.11907 or Annotated_BL225C.CDS.11182 or Annotated_BL225C.CDS.12919 or Annotated_BL225C.CDS.10989 or Annotated_BL225C.CDS.9366 or Annotated_BL225C.CDS.11765) or (Annotated_BL225C.CDS.10398 or Annotated_BL225C.CDS.12529)

211. cadmium transport out via ABC system, EC 3.6.3.3, 3.6.3.46, 3.A.3.-.-
   H2O [cytosol] + ATP [cytosol] + Cd2+ [cytosol] → H+ [cytosol] + Phosphate [cytosol] + ADP [cytosol] + Cd2+ [extracellular space]
   Genes: Annotated_BL225C.CDS.12381 or Annotated_BL225C.CDS.10366 or Annotated_BL225C.CDS.10634

212. Mercury (Hg+2) ABC transporter
   H2O [cytosol] + ATP [cytosol] + Hg2+ [cytosol] → H+ [cytosol] + Phosphate [cytosol] + ADP [cytosol] + Hg2+ [extracellular space]
   Genes: Annotated_BL225C.CDS.12381 or Annotated_BL225C.CDS.10366 or Annotated_BL225C.CDS.10634

213. Lead (Pb+2) ABC transporter
   H2O [cytosol] + ATP [cytosol] + Pb [cytosol] → H+ [cytosol] + Phosphate [cytosol] + ADP [cytosol] + Pb [extracellular space]
   Genes: Annotated_BL225C.CDS.12381 or Annotated_BL225C.CDS.10366 or Annotated_BL225C.CDS.10634

214. L-lysine ABC transport, EC 3.6.3.21
   H2O [cytosol] + ATP [cytosol] + L-Lysine [extracellular space] → H+ [cytosol] + Phosphate [cytosol] + ADP [cytosol] + L-Lysine [cytosol]
   Genes: Annotated_BL225C.CDS.10985 and Annotated_BL225C.CDS.10986 and Annotated_BL225C.CDS.10987 and Annotated_BL225C.CDS.10988 and Annotated_BL225C.CDS.10989

215. LYSt3r
   H+ [extracellular space] + L-Lysine [cytosol] ⇌ H+ [cytosol] + L-Lysine [extracellular space]
   Genes: Annotated_BL225C.CDS.9059

216. manganese (Mn+2) transport out via proton antiport (periplasm)
   Mn2+ [cytosol] + H+ [extracellular space] ⇌ H+ [cytosol] + Mn2+ [extracellular space]
   Genes: Annotated_BL225C.CDS.9342

217. Manganese-ABC transport, EC 3.6.3.35, 3.A.1.15.-, 7.2.2.c
   H2O [cytosol] + ATP [cytosol] + Mn2+ [extracellular space] → Mn2+ [cytosol] + H+ [cytosol] + Phosphate [cytosol] + ADP [cytosol]
   Genes: Annotated_BL225C.CDS.9988 and Annotated_BL225C.CDS.9989 and Annotated_BL225C.CDS.9987 and Annotated_BL225C.CDS.9990

218. L-ornithine ABC transport, EC 3.6.3.21
   H2O [cytosol] + ATP [cytosol] + Ornithine [extracellular space] → H+ [cytosol] + Phosphate [cytosol] + ADP [cytosol] + Ornithine [cytosol]
   Genes: Annotated_BL225C.CDS.8250 and Annotated_BL225C.CDS.8249 and Annotated_BL225C.CDS.8248 and Annotated_BL225C.CDS.8247

219. arginine/ornithine antiporter
   Ornithine [cytosol] + L-Arginine [extracellular space] ⇌ L-Arginine [cytosol] + Ornithine [extracellular space]
   Genes: Annotated_BL225C.CDS.12106 or Annotated_BL225C.CDS.12107

220. Cobalt ABC transport
   H2O [cytosol] + ATP [cytosol] + Co2+ [extracellular space] → Co2+ [cytosol] + H+ [cytosol] + Phosphate [cytosol] + ADP [cytosol]
   Genes: Annotated_BL225C.CDS.13316 and Annotated_BL225C.CDS.13315 and Annotated_BL225C.CDS.13314

221. cobalt transport in/out via permease (no H+)
   Co2+ [cytosol] ⇌ Co2+ [extracellular space]
   Genes: (Annotated_BL225C.CDS.7588 or Annotated_BL225C.CDS.10560) or (Annotated_BL225C.CDS.10803 or Annotated_BL225C.CDS.4643)

222. Zinc-ABC transport, EC 3.A.1.15.-, 7.2.2.s
   H2O [cytosol] + ATP [cytosol] + Zn2+ [extracellular space] → Zn2+ [cytosol] + H+ [cytosol] + Phosphate [cytosol] + ADP [cytosol]
   Genes: Annotated_BL225C.CDS.8859 and Annotated_BL225C.CDS.8860 and Annotated_BL225C.CDS.8858

223. ZN2t4
   Zn2+ [cytosol] + H+ [extracellular space] + K+ [extracellular space] ⇌ K+ [cytosol] + H+ [cytosol] + Zn2+ [extracellular space]
   Genes: Annotated_BL225C.CDS.8944

224. D-Ribose ABC transport, EC 3.6.3.17
   H2O [cytosol] + ATP [cytosol] + D-Ribose [extracellular space] → H+ [cytosol] + Phosphate [cytosol] + ADP [cytosol] + D-Ribose [cytosol]
   Genes: (Annotated_BL225C.CDS.13071 or Annotated_BL225C.CDS.12474 or Annotated_BL225C.CDS.13036) and (Annotated_BL225C.CDS.11794 or Annotated_BL225C.CDS.13356 or Annotated_BL225C.CDS.12889 or Annotated_BL225C.CDS.10726 or Annotated_BL225C.CDS.12254 or Annotated_BL225C.CDS.12475 or Annotated_BL225C.CDS.13509 or Annotated_BL225C.CDS.11083 or Annotated_BL225C.CDS.13034 or Annotated_BL225C.CDS.12893 or Annotated_BL225C.CDS.13554) and (Annotated_BL225C.CDS.12912 or Annotated_BL225C.CDS.13508 or Annotated_BL225C.CDS.9524 or Annotated_BL225C.CDS.13033 or Annotated_BL225C.CDS.11043 or Annotated_BL225C.CDS.9502 or Annotated_BL225C.CDS.11795 or Annotated_BL225C.CDS.10102 or Annotated_BL225C.CDS.11084 or Annotated_BL225C.CDS.13069 or Annotated_BL225C.CDS.13249 or Annotated_BL225C.CDS.10725 or Annotated_BL225C.CDS.13751 or Annotated_BL225C.CDS.6411 or Annotated_BL225C.CDS.13555 or Annotated_BL225C.CDS.12255 or Annotated_BL225C.CDS.9490 or Annotated_BL225C.CDS.12345 or Annotated_BL225C.CDS.12477)

225. D-ribose transport out via ABC system, EC 3.A.1.2.-
   H2O [cytosol] + ATP [cytosol] + D-Ribose [cytosol] → H+ [cytosol] + Phosphate [cytosol] + ADP [cytosol] + D-Ribose [extracellular space]
   Genes: (Annotated_BL225C.CDS.13071 or Annotated_BL225C.CDS.12474 or Annotated_BL225C.CDS.13036) and (Annotated_BL225C.CDS.11794 or Annotated_BL225C.CDS.13356 or Annotated_BL225C.CDS.12889 or Annotated_BL225C.CDS.10726 or Annotated_BL225C.CDS.12254 or Annotated_BL225C.CDS.12475 or Annotated_BL225C.CDS.13509 or Annotated_BL225C.CDS.11083 or Annotated_BL225C.CDS.13034 or Annotated_BL225C.CDS.12893 or Annotated_BL225C.CDS.13554) and (Annotated_BL225C.CDS.12912 or Annotated_BL225C.CDS.13508 or Annotated_BL225C.CDS.9524 or Annotated_BL225C.CDS.13033 or Annotated_BL225C.CDS.11043 or Annotated_BL225C.CDS.9502 or Annotated_BL225C.CDS.11795 or Annotated_BL225C.CDS.10102 or Annotated_BL225C.CDS.11084 or Annotated_BL225C.CDS.13069 or Annotated_BL225C.CDS.13249 or Annotated_BL225C.CDS.10725 or Annotated_BL225C.CDS.13751 or Annotated_BL225C.CDS.6411 or Annotated_BL225C.CDS.13555 or Annotated_BL225C.CDS.12255 or Annotated_BL225C.CDS.9490 or Annotated_BL225C.CDS.12345 or Annotated_BL225C.CDS.12477)

226. Copper export via ATPase, EC 3.6.3.-, 3.6.3.4, 3.A.3.-.-
   H2O [cytosol] + ATP [cytosol] + Cu2+ [cytosol] → H+ [cytosol] + Phosphate [cytosol] + ADP [cytosol] + Cu2+ [extracellular space]
   Genes: (Annotated_BL225C.CDS.11264) or (Annotated_BL225C.CDS.11503 or Annotated_BL225C.CDS.10634 or Annotated_BL225C.CDS.11502)

227. Copper transport via ABC system
   H2O [cytosol] + ATP [cytosol] + Cu2+ [extracellular space] → H+ [cytosol] + Phosphate [cytosol] + ADP [cytosol] + Cu2+ [cytosol]
   Genes: (Annotated_BL225C.CDS.11264) or (Annotated_BL225C.CDS.11503 or Annotated_BL225C.CDS.10634 or Annotated_BL225C.CDS.11502)

Subsystem: Transport